Pathway: Nucleotide metabolism - Coprobacter fastidiosus
KEGG pathway cfas01232
Organism: Coprobacter fastidiosus (Prokaryotes > Bacteria > Bacteroidota > Coprobacter)
Genes are placed on KEGG's reference pathway by orthology. The organism may not use every step.
Class: Pathway map

Guanine ribonucleotide biosynthesis, IMP => GDP,GTP (module M00050, partly present):
1) IMP => Xanthosine 5'-phosphate. IMP + NAD+ + H2O <=> Xanthosine 5'-phosphate + NADH + H+ (R01130, EC 1.1.1.205). Catalysed by IMP dehydrogenase: guaB (Cfast33896_06650).
2) Xanthosine 5'-phosphate => GMP. ATP + Xanthosine 5'-phosphate + Ammonia <=> AMP + Diphosphate + GMP (R01230, EC 6.3.5.2). Catalysed by GMP synthase (glutamine-hydrolysing): guaA (Cfast33896_01010). Alternatively: ATP + Xanthosine 5'-phosphate + L-Glutamine + H2O <=> AMP + Diphosphate + GMP + L-Glutamate (R01231, EC 6.3.5.2). Catalysed by GMP synthase (glutamine-hydrolysing): guaA.
3) GMP <=> GDP. ATP + GMP <=> ADP + GDP (R00332, EC 2.7.4.8). Catalysed by guanylate kinase: gmk (Cfast33896_01820).
4) GDP <=> GTP. Reaction R00330. No gene is listed for this step.

Adenine ribonucleotide degradation, AMP => Urate (module M00958, partly present):
1) AMP => IMP. Reaction R00181. No gene is listed for this step.
2) IMP => Inosine. IMP + H2O <=> Inosine + Orthophosphate (R01126, EC 3.1.3.5). Catalysed by 5'-nucleotidase: Cfast33896_15930; 5'/3'-nucleotidase: surE (Cfast33896_19540).
3) From the substrate of step 1: AMP => Adenosine. AMP + H2O <=> Adenosine + Orthophosphate (R00183, EC 3.1.3.5). Catalysed by 5'-nucleotidase: Cfast33896_15930; 5'/3'-nucleotidase: surE.
4) Adenosine => Inosine. Adenosine + H2O <=> Inosine + Ammonia (R01560, EC 3.5.4.4). Catalysed by purine-nucleoside/S-methyl-5'-thioadenosine phosphorylase / adenosine deaminase: pgeF (Cfast33896_13380).
5) Inosine <=> Hypoxanthine. Inosine + Orthophosphate <=> Hypoxanthine + alpha-D-Ribose 1-phosphate (R01863, EC 2.4.2.1). Catalysed by purine-nucleoside phosphorylase: Cfast33896_08370; purine-nucleoside/S-methyl-5'-thioadenosine phosphorylase / adenosine deaminase: pgeF.
6) Hypoxanthine => Xanthine. Reaction R01768 or R01769. No gene is listed for this step.
7) Xanthine => Urate. Reaction R02103 or R02107. No gene is listed for this step.

Adenine ribonucleotide biosynthesis, IMP => ADP,ATP (module M00049, partly present):
1) IMP => N6-(1,2-Dicarboxyethyl)-AMP. GTP + IMP + L-Aspartate <=> GDP + Orthophosphate + N6-(1,2-Dicarboxyethyl)-AMP (R01135, EC 6.3.4.4). Catalysed by adenylosuccinate synthase: Cfast33896_00060.
2) N6-(1,2-Dicarboxyethyl)-AMP => AMP. N6-(1,2-Dicarboxyethyl)-AMP <=> Fumarate + AMP (R01083, EC 4.3.2.2). Catalysed by adenylosuccinate lyase: purB (Cfast33896_20390).
3) AMP <=> ADP. ATP + AMP <=> 2 ADP (R00127, EC 2.7.4.3). Catalysed by adenylate kinase: Cfast33896_13400.
4) ADP <=> ATP. Reaction R00331. No gene is listed for this step.

Pyrimidine ribonucleotide biosynthesis, UMP => UDP/UTP,CDP/CTP (module M00052, partly present):
1) UMP <=> UDP. ATP + UMP <=> ADP + UDP (R00158, EC 2.7.4.22). Catalysed by uridylate kinase: pyrH (Cfast33896_23650).
2) UDP <=> UTP. Reaction R00156. No gene is listed for this step.
3) UTP => CTP. ATP + UTP + Ammonia <=> ADP + Orthophosphate + CTP (R00571, EC 6.3.4.2). Catalysed by CTP synthase: Cfast33896_25710. Alternatively: ATP + UTP + L-Glutamine + H2O <=> ADP + Orthophosphate + CTP + L-Glutamate (R00573, EC 6.3.4.2). Catalysed by CTP synthase: Cfast33896_25710.
4) CTP <=> CDP. Reaction R00570. No gene is listed for this step.

Guanine ribonucleotide degradation, GMP => Urate (module M00959, partly present):
1) GMP => Guanosine. GMP + H2O <=> Guanosine + Orthophosphate (R01227, EC 3.1.3.5). Catalysed by 5'-nucleotidase: Cfast33896_15930; 5'/3'-nucleotidase: surE.
2) Guanosine <=> Guanine. Guanosine + Orthophosphate <=> Guanine + alpha-D-Ribose 1-phosphate (R02147, EC 2.4.2.1). Catalysed by purine-nucleoside phosphorylase: Cfast33896_08370; purine-nucleoside/S-methyl-5'-thioadenosine phosphorylase / adenosine deaminase: pgeF.
3) Guanine => Xanthine. Guanine + H2O <=> Xanthine + Ammonia (R01676, EC 3.5.4.3). Catalysed by guanine deaminase: Cfast33896_12260.
4) Xanthine => Urate. Reaction R02103 or R02107. No gene is listed for this step.

Further reactions:
* ADP => dADP. dADP + Thioredoxin disulfide + H2O <=> Thioredoxin + ADP (R02017, EC 1.17.4.1). Catalysed by ribonucleoside-diphosphate reductase alpha chain: Cfast33896_00040.
* GDP => dGDP. dGDP + Thioredoxin disulfide + H2O <=> GDP + Thioredoxin (R02019, EC 1.17.4.1). Catalysed by ribonucleoside-diphosphate reductase alpha chain: Cfast33896_00040.
* CDP => dCDP. dCDP + Thioredoxin disulfide + H2O <=> Thioredoxin + CDP (R02024, EC 1.17.4.1). Catalysed by ribonucleoside-diphosphate reductase alpha chain: Cfast33896_00040.
* UDP <=> dUDP. dUDP + Thioredoxin disulfide + H2O <=> Thioredoxin + UDP (R02018, EC 1.17.4.1). Catalysed by ribonucleoside-diphosphate reductase alpha chain: Cfast33896_00040.
* dUTP => dUMP. dUTP + H2O <=> dUMP + Diphosphate (R02100, EC 3.6.1.23). Catalysed by dUTP diphosphatase: dut (Cfast33896_14330).
* dUMP => dTMP. dUMP + 5,10-Methylenetetrahydrofolate <=> Dihydrofolate + dTMP (R02101, EC 2.1.1.45). Catalysed by thymidylate synthase: Cfast33896_23570.
* AMP => Adenine. AMP + H2O <=> Adenine + D-Ribose 5-phosphate (R00182, EC 3.2.2.4). Catalysed by AMP nucleosidase: Cfast33896_04310.
* Adenine <=> AMP. AMP + Diphosphate <=> Adenine + 5-Phospho-alpha-D-ribose 1-diphosphate (R00190, EC 2.4.2.7). Catalysed by adenine phosphoribosyltransferase: Cfast33896_18400.
* Hypoxanthine => IMP. IMP + Diphosphate <=> Hypoxanthine + 5-Phospho-alpha-D-ribose 1-diphosphate (R01132, EC 2.4.2.8). Catalysed by hypoxanthine phosphoribosyltransferase: hpt (Cfast33896_13410).
* dGTP => Deoxyguanosine. dGTP + H2O <=> Deoxyguanosine + Triphosphate (R01856, EC 3.1.5.1). Catalysed by dGTPase: Cfast33896_14340.
* dGMP => Deoxyguanosine. dGMP + H2O <=> Deoxyguanosine + Orthophosphate (R01968, EC 3.1.3.5). Catalysed by 5'-nucleotidase: Cfast33896_15930; 5'/3'-nucleotidase: surE.
* Deoxyguanosine <=> Guanine. Deoxyguanosine + Orthophosphate <=> Guanine + 2-Deoxy-D-ribose 1-phosphate (R01969, EC 2.4.2.1). Catalysed by purine-nucleoside phosphorylase: Cfast33896_08370.
* Guanine => GMP. GMP + Diphosphate <=> Guanine + 5-Phospho-alpha-D-ribose 1-diphosphate (R01229, EC 2.4.2.22, 2.4.2.8). Catalysed by hypoxanthine phosphoribosyltransferase: hpt; xanthine phosphoribosyltransferase: xpt (Cfast33896_00400).
* dGMP <=> dGDP. ATP + dGMP <=> ADP + dGDP (R02090, EC 2.7.4.8). Catalysed by guanylate kinase: gmk.
* Uracil => UMP. UMP + Diphosphate <=> Uracil + 5-Phospho-alpha-D-ribose 1-diphosphate (R00966, EC 2.4.2.9). Catalysed by uracil phosphoribosyltransferase: upp (Cfast33896_18500).
* UMP => Uridine. UMP + H2O <=> Uridine + Orthophosphate (R00963, EC 3.1.3.5). Catalysed by 5'-nucleotidase: Cfast33896_15930; 5'/3'-nucleotidase: surE.
* Uridine => UMP. ATP + Uridine <=> ADP + UMP (R00964, EC 2.7.1.48). Catalysed by uridine kinase: Cfast33896_16100, udk (Cfast33896_24950).
* Uridine => UMP. GTP + Uridine <=> GDP + UMP (R00968, EC 2.7.1.48). Catalysed by uridine kinase: Cfast33896_16100, udk.
* Uridine <=> Uracil. Uridine + Orthophosphate <=> Uracil + alpha-D-Ribose 1-phosphate (R01876, EC 2.4.2.3). Catalysed by uridine phosphorylase: Cfast33896_20650.
* CMP => Cytidine. CMP + H2O <=> Cytidine + Orthophosphate (R00511, EC 3.1.3.5). Catalysed by 5'-nucleotidase: Cfast33896_15930; 5'/3'-nucleotidase: surE.
* Cytidine => CMP. ATP + Cytidine <=> ADP + CMP (R00513, EC 2.7.1.48). Catalysed by uridine kinase: Cfast33896_16100, udk.
* CMP <=> CDP. ATP + CMP <=> ADP + CDP (R00512, EC 2.7.4.25). Catalysed by CMP/dCMP kinase: cmk (Cfast33896_12980).
* Cytidine => CMP. GTP + Cytidine <=> GDP + CMP (R00517, EC 2.7.1.48). Catalysed by uridine kinase: Cfast33896_16100, udk.
* Cytidine => Uridine. Cytidine + H2O <=> Uridine + Ammonia (R01878, EC 3.5.4.5). Catalysed by cytidine deaminase: cdd (Cfast33896_21990).
* dCMP => dUMP. dCMP + H2O <=> dUMP + Ammonia (R01663, EC 3.5.4.12). Catalysed by dCMP deaminase: Cfast33896_07120.
* dUMP => Deoxyuridine. dUMP + H2O <=> Deoxyuridine + Orthophosphate (R02102, EC 3.1.3.5). Catalysed by 5'-nucleotidase: Cfast33896_15930; 5'/3'-nucleotidase: surE.
* Deoxyuridine => dUMP. ATP + Deoxyuridine <=> ADP + dUMP (R02099, EC 2.7.1.21). Catalysed by thymidine kinase: Cfast33896_06490.
* dCMP => Deoxycytidine. dCMP + H2O <=> Deoxycytidine + Orthophosphate (R01664, EC 3.1.3.5). Catalysed by 5'-nucleotidase: Cfast33896_15930; 5'/3'-nucleotidase: surE.
* dCMP <=> dCDP. ATP + dCMP <=> ADP + dCDP (R01665, EC 2.7.4.25). Catalysed by CMP/dCMP kinase: cmk.
* Deoxycytidine => Deoxyuridine. Deoxycytidine + H2O <=> Deoxyuridine + Ammonia (R02485, EC 3.5.4.5). Catalysed by cytidine deaminase: cdd.
* dTMP => Thymidine. dTMP + H2O <=> Thymidine + Orthophosphate (R01569, EC 3.1.3.5). Catalysed by 5'-nucleotidase: Cfast33896_15930; 5'/3'-nucleotidase: surE.
* Thymidine => dTMP. ATP + Thymidine <=> ADP + dTMP (R01567, EC 2.7.1.21). Catalysed by thymidine kinase: Cfast33896_06490.
* dTTP => dTMP. dTTP + H2O <=> dTMP + Diphosphate (R11323, EC 3.6.1.-). Catalysed by nucleoside triphosphate pyrophosphatase: Cfast33896_03080.
* Adenosine <=> Adenine. Adenosine + Orthophosphate <=> Adenine + alpha-D-Ribose 1-phosphate (R01561, EC 2.4.2.1). Catalysed by purine-nucleoside phosphorylase: Cfast33896_08370; purine-nucleoside/S-methyl-5'-thioadenosine phosphorylase / adenosine deaminase: pgeF.
* Xanthine => Xanthosine 5'-phosphate. Xanthosine 5'-phosphate + Diphosphate <=> Xanthine + 5-Phospho-alpha-D-ribose 1-diphosphate (R02142, EC 2.4.2.22, 2.4.2.8). Catalysed by hypoxanthine phosphoribosyltransferase: hpt; xanthine phosphoribosyltransferase: xpt.
* Xanthosine 5'-phosphate => Xanthosine. Xanthosine 5'-phosphate + H2O <=> Xanthosine + Orthophosphate (R02719, EC 3.1.3.5). Catalysed by 5'-nucleotidase: Cfast33896_15930; 5'/3'-nucleotidase: surE.
* Xanthosine <=> Xanthine. Xanthosine + Orthophosphate <=> Xanthine + alpha-D-Ribose 1-phosphate (R02297, EC 2.4.2.1). Catalysed by purine-nucleoside phosphorylase: Cfast33896_08370.
* ATP => dATP. ATP + Formate <=> dATP + CO2 + H2O (R11634, EC 1.1.98.6). Catalysed by ribonucleoside-triphosphate reductase (formate): Cfast33896_17740.
* GTP => dGTP. GTP + Formate <=> dGTP + CO2 + H2O (R11633, EC 1.1.98.6). Catalysed by ribonucleoside-triphosphate reductase (formate): Cfast33896_17740.
* UTP => UMP. UTP + H2O <=> UMP + Diphosphate (R00662, EC 3.6.1.-). Catalysed by nucleoside triphosphate pyrophosphatase: Cfast33896_03080.
* UTP => dUTP. UTP + Formate <=> dUTP + CO2 + H2O (R11635, EC 1.1.98.6). Catalysed by ribonucleoside-triphosphate reductase (formate): Cfast33896_17740.
* CTP => CMP. CTP + H2O <=> CMP + Diphosphate (R00515, EC 3.6.1.-). Catalysed by nucleoside triphosphate pyrophosphatase: Cfast33896_03080.
* CTP => dCTP. CTP + Formate <=> dCTP + CO2 + H2O (R11636, EC 1.1.98.6). Catalysed by ribonucleoside-triphosphate reductase (formate): Cfast33896_17740.
* XTP => Xanthosine 5'-phosphate. XTP + H2O <=> Xanthosine 5'-phosphate + Diphosphate (R02720, EC 3.6.1.66). Catalysed by XTP/dITP diphosphohydrolase: Cfast33896_17890.
* dITP => 2'-Deoxyinosine 5'-phosphate. dITP + H2O <=> 2'-Deoxyinosine 5'-phosphate + Diphosphate (R03531, EC 3.6.1.66). Catalysed by XTP/dITP diphosphohydrolase: Cfast33896_17890.
* 2'-Deoxyinosine 5'-phosphate => Deoxyinosine. 2'-Deoxyinosine 5'-phosphate + H2O <=> Deoxyinosine + Orthophosphate (R12958, EC 3.1.3.5). Catalysed by 5'-nucleotidase: Cfast33896_15930; 5'/3'-nucleotidase: surE.
* Deoxyinosine <=> Hypoxanthine. Deoxyinosine + Orthophosphate <=> Hypoxanthine + 2-Deoxy-D-ribose 1-phosphate (R02748, EC 2.4.2.1). Catalysed by purine-nucleoside phosphorylase: Cfast33896_08370.
* dAMP <=> dADP. ATP + dAMP <=> ADP + dADP (R01547, EC 2.7.4.3). Catalysed by adenylate kinase: Cfast33896_13400.
* dAMP => Deoxyadenosine. dAMP + H2O <=> Deoxyadenosine + Orthophosphate (R02088, EC 3.1.3.5). Catalysed by 5'-nucleotidase: Cfast33896_15930; 5'/3'-nucleotidase: surE.
* Deoxyadenosine <=> Adenine. Deoxyadenosine + Orthophosphate <=> Adenine + 2-Deoxy-D-ribose 1-phosphate (R02557, EC 2.4.2.1). Catalysed by purine-nucleoside phosphorylase: Cfast33896_08370.
